One subsystem of AGORA2 Escherichia coli MS 21 1, a genome-scale metabolic model of Escherichia coli MS 21 1, version 2.01: 5 reactions and 5 genes.

1. salicylate,NADH:oxygen oxidoreductase, EC 1.14.13.1
   4-Hydroxymethylsalicylate + 2 H+ + NADH + O2 -> 4-Hydroxymethylcatechol + CO2 + H2O + NAD+  (cytosol)
   Genes: WP_000170154.1

2. salicylate,NADH:oxygen oxidoreductase, EC 1.14.13.1
   2 H+ + m-Cresotic acid + NADH + O2 -> 4-Methylcatechol + CO2 + H2O + NAD+  (cytosol)
   Genes: WP_000170154.1

3. Spore photoproduct lyase (EC 4.1.99.-)
   2-Methylnaphthalene + Fumarate -> Naphthyl-2-methyl-succinic acid  (cytosol)
   Genes: WP_001076993.1

4. Acetyl-CoA:acetoacetyl-CoA transferase, alpha subunit (EC 2.8.3.8), EC 2.8.3.-
   Naphthyl-2-methyl-succinic acid + Succinyl-CoA <-> Naphthyl-2-methyl-succinyl-CoA + Succinate  (cytosol)
   Genes: (HMPREF9530_RS08615 or HMPREF9530_RS17370) and (HMPREF9530_RS17375 or HMPREF9530_RS08615)

5. salicylate,NADH:oxygen oxidoreductase, EC 1.14.13.1
   3-Methylsalicylate + 2 H+ + NADH + O2 -> 3-Methylcatechol + CO2 + H2O + NAD+  (cytosol)
   Genes: WP_000170154.1

Genes: WP_000170154.1, WP_001076993.1, HMPREF9530_RS08615, HMPREF9530_RS17370, HMPREF9530_RS17375

Subsystem: Naphthalene degradation